organ_specific_metabolic_network_Adipose_Aggregate_feeding (cfoguet/cobrafunctions): Reactions with no subsystem (part 1 of 5)
Organism: an organism or community that the file does not name
837 reactions and 774 genes.

1. 2-Hydroxybutyrate:NAD+ Oxidoreductase (Adipocytes_feeding_2HBO)
   2-Hydroxybutyric acid + NAD <-> 2-Ketobutyric acid + Hydrogen Ion + NADH  (cytosol)
   Genes: 92483 or 3948 or 55293 or (3945 and 3939) or 3939 or 160287 or 3945 or 3948

2. Alanine Transaminase (Adipocytes_feeding_RE2034C)
   L-Alpha-aminobutyric acid + Oxoglutaric acid <-> 2-Ketobutyric acid + L-Glutamic acid  (cytosol)

3. "2-Oxobutanoate Dehydrogenase, Cytosolic" (Adipocytes_feeding_OBDHc)
   2-Ketobutyric acid + CoA + NAD -> CO2 + NADH + Propionyl-CoA  (cytosol)

4. 2-Methylcitrate Synthase (Adipocytes_feeding_MCITS)
   H2O + Oxalacetic acid + Propionyl-CoA -> 2-Methylcitric acid + CoA + Hydrogen Ion  (cytosol)

5. 3-Dehydrosphinganine Reductase (Adipocytes_feeding_3DSPHR)
   3-Dehydrosphinganine + Hydrogen Ion + NADPH -> NADP + Sphinganine  (cytosol)
   Genes: 2531

6. Dihydrosphingosine N-Acyltransferase (Adipocytes_feeding_DSAT)
   0.166 Palmitoleyl CoA + 0.333 Oleoyl-CoA + 0.166 Palmityl-CoA + Sphinganine + 0.166 Stearoyl-CoA + 0.166 Tetradecanoyl-CoA -> CoA + Dihydroceramide + Hydrogen Ion  (cytosol)

7. Re2675C2 (Adipocytes_feeding_RE2675C2)
   Dihydroceramide + Hydrogen Ion + NADPH + Oxygen -> N-Acylsphingosine + 2 H2O + NADP  (cytosol)

8. Sphingomyelin Synthase (Homo Sapiens) (Adipocytes_feeding_SMS)
   N-Acylsphingosine + Phosphatidylcholine -> Diglyceride + Sphingomyelin  (cytosol)
   Genes: 259230

9. Choline Phosphotransferase (Adipocytes_feeding_CEPTC)
   Citicoline + Diglyceride -> Cytidine monophosphate + Hydrogen Ion + Phosphatidylcholine  (cytosol)
   Genes: 10390 or 56994

10. Phosphatidylinositol Synthase (Homo Sapiens) (Adipocytes_feeding_CDIPTr)
   Cytidine-5'-Diphosphate-Diacylglycerol + myo-Inositol <-> Cytidine monophosphate + Hydrogen Ion + 1-Phosphatidyl-1D-Myo-Inositol  (cytosol)
   Genes: 10423 or 10423

11. Cytidylate Kinase (CMP) (GTP) (Adipocytes_feeding_CYTK3)
   Cytidine monophosphate + Guanosine triphosphate <-> CDP + Guanosine diphosphate  (cytosol)
   Genes: 26289 or 26289

12. "Cytidylate Kinase (CMP, UTP)" (Adipocytes_feeding_CYTK7)
   Cytidine monophosphate + Uridine triphosphate <-> CDP + Uridine 5'-diphosphate  (cytosol)
   Genes: 51727

13. Nucleoside-Diphosphate Kinase (ATP:CDP) (Adipocytes_feeding_NDPK3)
   ATP + CDP <-> ADP + Cytidine triphosphate  (cytosol)
   Genes: 4833 or 10201

14. Choline Phosphate Cytididyltransferase (Adipocytes_feeding_CHLPCTD)
   Phosphorylcholine + Cytidine triphosphate + Hydrogen Ion -> Citicoline + Pyrophosphate  (cytosol)
   Genes: 5130 or 9468

15. CMP Sialic Acid Synthase (Adipocytes_feeding_CMPSAS)
   N-Acetylneuraminic acid + Cytidine triphosphate -> Cytidine monophosphate N-acetylneuraminic acid + Pyrophosphate  (cytosol)
   Genes: 55907

16. "Beta-Galactoside Alpha-2, 3-Sialyltransferase" (Adipocytes_feeding_HMR_0844)
   Cytidine monophosphate N-acetylneuraminic acid + Gd1B -> Cytidine monophosphate + Gt1B + Hydrogen Ion  (cytosol)
   Genes: 6482 or 6484 or 6483

17. DUTP:Cytidine 5-Phosphotransferase (Adipocytes_feeding_r0531)
   Cytidine + Deoxyuridine triphosphate <-> Cytidine monophosphate + dUDP + Hydrogen Ion  (cytosol)
   Genes: 83549 or 7371

18. Cytidylate Kinase (CMP) (Adipocytes_feeding_CYTK1)
   ATP + Cytidine monophosphate <-> ADP + CDP  (cytosol)
   Genes: 51727

19. Ribonucleoside-Diphosphate Reductase (CDP) (Adipocytes_feeding_RNDR3)
   CDP + Reduced Thioredoxin -> dCDP + H2O + Oxidized Thioredoxin  (cytosol)
   Genes: (6240 and 6241) or 50484

20. "Cytidylate Kinase (dCMP, dGTP)" (Adipocytes_feeding_CYTK11)
   dCMP + dGTP <-> dCDP + dGDP  (cytosol)
   Genes: 51727

21. Nucleoside-Diphosphatase (dCDP) (Adipocytes_feeding_NDP6)
   dCDP + H2O -> dCMP + Hydrogen Ion + Phosphate  (cytosol)
   Genes: 79077

22. DCMP Deaminase (Adipocytes_feeding_DCMPDA)
   dCMP + H2O + Hydrogen Ion <-> dUMP + Ammonia  (cytosol)
   Genes: 1635

23. Thymidine Kinase (Adipocytes_feeding_RE1530C)
   dGTP + Deoxyuridine <-> dGDP + dUMP + Hydrogen Ion  (cytosol)

24. Nucleoside-Diphosphate Kinase (ATP:dGDP) (Adipocytes_feeding_NDPK5)
   ATP + dGDP <-> ADP + dGTP  (cytosol)
   Genes: 4833 or 10201

25. Adenosine Kinase (Adipocytes_feeding_ADNK4)
   Adenosine + dGTP -> AMP + dGDP + Hydrogen Ion  (cytosol)

26. 3-Hydroxy-L-Tyrosine Carboxy-Lyase (Adipocytes_feeding_3HLYTCL)
   L-Dopa + Hydrogen Ion -> CO2 + Dopamine  (cytosol)
   Genes: 1644

27. 5-Hydroxy-L-Tryptophan Decarboxy-Lyase (Adipocytes_feeding_5HLTDL)
   5-Hydroxy-L-tryptophan + Hydrogen Ion -> CO2 + Serotonin  (cytosol)
   Genes: 1644

28. 5-Hydroxytryptamine:Oxygen Oxidoreductase (Deaminating) (Flavin-Containing) (Adipocytes_feeding_5HOXINOXDA)
   H2O + Oxygen + Serotonin -> 5-Hydroxyindoleacetaldehyde + Hydrogen peroxide + Ammonia  (cytosol)
   Genes: 4128 or 4129

29. 5-Hydroxyindoleacetaldehyde:NAD+ Oxidoreductase (Adipocytes_feeding_r0758)
   5-Hydroxyindoleacetaldehyde + H2O + NAD <-> 5-Hydroxyindoleacetic acid + 2 Hydrogen Ion + NADH  (cytosol)
   Genes: 224 or 217 or 219 or 223 or 501

30. 1-Acylglycerol-3-Phosphate O-Acyltransferase 1 (Adipocytes_feeding_AGPAT1)
   Lysophosphatidic Acid + 2 Hydrogen Ion + 0.166 Palmitoleyl CoA + 0.333 Oleoyl-CoA + 0.166 Palmityl-CoA + 0.166 Stearoyl-CoA + 0.166 Tetradecanoyl-CoA -> CoA + Phosphatidate  (cytosol)
   Genes: 10555 or 137964 or 56895 or 56894 or 56894 or 55326 or 10554 or 129642

31. Phospholipase D (Adipocytes_feeding_RE3273C)
   H2O + 1-Phosphatidyl-1D-Myo-Inositol <-> Hydrogen Ion + myo-Inositol + Phosphatidate  (cytosol)
   Genes: 5338

32. "Aldo-Keto Reductase Family 1, Member C4 (Chlordecone Reductase" (Adipocytes_feeding_AKR1C41)
   Hydrogen Ion + NADH + 7a-Hydroxy-5b-cholestan-3-one -> NAD + "3a,7a-Dihydroxy-5b-cholestane"  (cytosol)
   Genes: 1109

33. "3Alpha, 7Alpha-Dihydroxy-5Beta-Cholestane:NADP+ Oxidoreductase (B-Specific)" (Adipocytes_feeding_r0747)
   NADP + "3a,7a-Dihydroxy-5b-cholestane" <-> Hydrogen Ion + NADPH + 7a-Hydroxy-5b-cholestan-3-one  (cytosol)
   Genes: 1109

34. Aspartate Carbamoyltransferase (Reversible) (Adipocytes_feeding_ASPCTr)
   L-Aspartic acid + Carbamoyl phosphate <-> Ureidosuccinic acid + Hydrogen Ion + Phosphate  (cytosol)
   Genes: 790

35. Dihydroorotase (Adipocytes_feeding_DHORTS)
   "4,5-Dihydroorotic acid" + H2O <-> Ureidosuccinic acid + Hydrogen Ion  (cytosol)
   Genes: 790

36. NAD (P)H Biliverdin Reductase (Adipocytes_feeding_BILIRED)
   Biliverdin + Hydrogen Ion + NADPH -> Bilirubin + NADP  (cytosol)
   Genes: 645 or 644

37. Palmitoyl Coenzyme A Desaturase (N-C16:0CoA -> N-C16:1CoA) (Adipocytes_feeding_DESAT16_2)
   Hydrogen Ion + NADH + Oxygen + Palmityl-CoA -> 2 H2O + Palmitoleyl CoA + NAD  (cytosol)
   Genes: 6319

38. Diacylglycerol Acyltransferase (Adipocytes_feeding_DGAT)
   Diglyceride + 0.166 Palmitoleyl CoA + 0.333 Oleoyl-CoA + 0.166 Palmityl-CoA + 0.166 Stearoyl-CoA + 0.166 Tetradecanoyl-CoA -> CoA + Triglyceride  (cytosol)
   Genes: 8694 or 84649

39. Lipase (Adipocytes_feeding_LPS)
   H2O + Triglyceride -> Diglyceride + Hydrogen Ion + 0.166 Palmitic acid + 0.166 Palmitoleic acid + 0.166 Stearic acid + 0.333 Oleic acid + 0.166 Myristic acid  (cytosol)
   Genes: 4023 or 3990 or 1056 or 80339

40. Ethanolamine Phosphotransferase (Adipocytes_feeding_CEPTE)
   CDP-Ethanolamine + Diglyceride -> Cytidine monophosphate + Hydrogen Ion + Phosphatidylethanolamine  (cytosol)
   Genes: 10390

41. "Cytidylate Kinase (CMP, dCTP)" (Adipocytes_feeding_CYTK9)
   Cytidine monophosphate + dCTP <-> CDP + dCDP  (cytosol)
   Genes: 51727

42. Cytidylate Kinase (dCMP) (Adipocytes_feeding_CYTK5)
   Cytidine triphosphate + dCMP <-> CDP + dCDP  (cytosol)
   Genes: 51727

43. Nucleoside-Diphosphate Kinase (ATP:dCDP) (Adipocytes_feeding_NDPK7)
   ATP + dCDP <-> ADP + dCTP  (cytosol)
   Genes: 4833

44. 2-Deoxyadenosine 5-Diphosphate:Oxidized-Thioredoxin 2-Oxidoreductase (Adipocytes_feeding_r0474)
   dCTP + H2O + Oxidized Thioredoxin <-> Cytidine triphosphate + Reduced Thioredoxin  (cytosol)
   Genes: 50484 and 6240 and 6241

45. Phosphoethanolamine Cytidyltransferase (Adipocytes_feeding_PETHCT)
   Cytidine triphosphate + O-Phosphoethanolamine + Hydrogen Ion -> CDP-Ethanolamine + Pyrophosphate  (cytosol)
   Genes: 5833

46. Biomass maintenance reaction without replication precursors (Adipocytes_feeding_biomass_maintenance)
   0.0288 Eicosenoic acid + 0.0064 Adrenic acid + 0.02142 L-Alanine + 0.0064 Arachidic acid + 0.0128 Arachidonic acid + 0.01019 L-Arginine + 0.01146 L-Asparagine + 0.01146 L-Aspartic acid + 1.0641 ATP + 0.2784 Cholesterol + 9e-06 Cardiolipin + 0.0064 Docosapentaenoic acid + 0.0064 Docosahexaenoic acid + 2.3e-05 Cytidine triphosphate + 0.004265 L-Cysteine + 0.024 Dodecanoic acid + 0.0096 "8,11,14-Eicosatrienoic acid" + 0.0032 Erucic acid + 0.0096 Eicosadienoic acid + 1.3248 Elaidic acid + 0.01407 L-Glutamine + 0.01407 L-Glutamic acid + 0.03261 Glycine + 2.6e-05 Guanosine triphosphate + 0.8183 H2O + 0.7776 Palmitic acid + 0.112 Palmitoleic acid + 0.004687 L-Histidine + 0.01047 L-Isoleucine + 0.02076 L-Leucine + 0.5088 Linoleic acid + 0.016 Alpha-Linolenic acid + 0.01359 L-Lysine + 0.003172 L-Methionine + 0.2048 Stearic acid + 2e-06 1-Phosphatidyl-1D-Myo-Inositol + 0.000119 Phosphatidylcholine + 5.9e-05 Phosphatidylethanolamine + 0.009515 L-Phenylalanine + 0.01628 L-Proline + 2e-06 Phosphatidylserine + 0.0096 Pentadecanoic acid + 0.01353 L-Serine + 1.2e-05 Sphingomyelin + 0.000815 Triglyceride + 0.01167 L-Threonine + 0.001349 L-Tryptophan + 0.1184 Myristic acid + 0.0064 9E-Tetradecenoic Acid (N-C14:1) + 0.006359 L-Tyrosine + 1.4e-05 Uridine triphosphate + 0.01492 L-Valine -> 1.0641 ADP + 1.0641 Hydrogen Ion + 1.0641 Phosphate + 0.000891 Pyrophosphate  (cytosol)

47. Fatty Acyl Coenzyme A Desaturase (N-C18:2CoA -> N-C18:3CoA) (Adipocytes_feeding_DESAT18_10)
   Hydrogen Ion + Alpha-Linolenoyl-CoA + NADH + Oxygen -> 2 H2O + NAD + Stearidonoyl CoA  (cytosol)
   Genes: 9415

48. Fatty-Acyl Coenzyme A Elongation (N-C20:4CoA) (Adipocytes_feeding_FAEL184)
   5 Hydrogen Ion + Malonyl-CoA + 4 NADPH + Oxygen + Stearidonoyl CoA -> CO2 + CoA + Eicosatetranoyl coenzyme A + 3 H2O + 4 NADP  (cytosol)
   Genes: 6785 or 79071 or 60481 or 54898

49. Fatty Acyl Coenzyme A Desaturase (N-C20:4CoA -> N-C20:5CoA) (Adipocytes_feeding_DESAT20_2)
   Eicosatetranoyl coenzyme A + Hydrogen Ion + NADH + Oxygen -> 2 H2O + NAD + "(5Z,8Z,11Z,14Z,17Z)-Icosapentaenoyl-CoA"  (cytosol)
   Genes: 3992

50. Fatty-Acyl Coenzyme A Elongation (N-C20:5CoA) (Adipocytes_feeding_FAEL205)
   5 Hydrogen Ion + Malonyl-CoA + 4 NADPH + Oxygen + "(5Z,8Z,11Z,14Z,17Z)-Icosapentaenoyl-CoA" -> Clupanodonyl CoA + CO2 + CoA + 3 H2O + 4 NADP  (cytosol)
   Genes: 6785 or 79071 or 60481 or 54898

51. Palmitoyl Coenzyme A Hydrolase (Adipocytes_feeding_HMR_0354)
   H2O + Stearidonoyl CoA -> CoA + Hydrogen Ion + Stearidonic acid  (cytosol)
   Genes: 11332 or 10965 or 570 or 122970 or 641371 or 641372 or 344967

52. Stearoyl Coenzyme A Desaturase (N-C18:0CoA -> N-C18:1CoA) (Adipocytes_feeding_DESAT18_5)
   Hydrogen Ion + NADH + Oxygen + Stearoyl-CoA -> 2 H2O + NAD + trans-Octadec-2-enoyl-CoA  (cytosol)
   Genes: 6319

53. Carnitine O-Palmitoyltransferase (Adipocytes_feeding_ELAIDCPT1)
   L-Carnitine + trans-Octadec-2-enoyl-CoA <-> CoA + Elaidic carnitine  (cytosol)
   Genes: 1375 or 1375 or 1375 or 126129 or 1374 or 1375

54. Adipocytes_feeding_DESAT18_8
   Hydrogen Ion + NADH + Oxygen + trans-Octadec-2-enoyl-CoA -> 2 H2O + "(6Z,9Z)-Octadecadienoyl Coenzyme A" + NAD  (cytosol)
   Genes: 9415

55. Carnitine O-Palmitoyltransferase (Adipocytes_feeding_LNELDCCPT1)
   L-Carnitine + "(6Z,9Z)-Octadecadienoyl Coenzyme A" <-> CoA + "6Z,9Z-Octadecadienoylcarnitine"  (cytosol)
   Genes: 1375 or 1375 or 1375 or 126129 or 1374 or 1375

56. Fatty-Acyl Coenzyme A Elongation (N-C20:4CoA) (Adipocytes_feeding_FAEL204)
   Arachidonyl-CoA + 5 Hydrogen Ion + Malonyl-CoA + 4 NADPH + Oxygen -> Adrenyl coenzyme A + CO2 + CoA + 3 H2O + 4 NADP  (cytosol)
   Genes: 6785 or 79071 or 60481 or 54898

57. Carnitine O-Palmitoyltransferase (Adipocytes_feeding_ADRNCPT1)
   Adrenyl coenzyme A + L-Carnitine <-> Ocosatetraenoylcarnitine + CoA  (cytosol)
   Genes: 1375 or 1375 or 1375 or 126129 or 1374 or 1375

58. Fatty Acyl Coenzyme A Synthase (N-C10:0CoA) (Adipocytes_feeding_FAS100COA)
   3 Hydrogen Ion + Malonyl-CoA + 2 NADPH + Octanoyl-CoA -> CO2 + CoA + Decanoyl-CoA (n-C10:0CoA) + H2O + 2 NADP  (cytosol)
   Genes: 2194 or ((2194 and 79071) and 60481 and 54898)

59. Fatty-Acyl Coenzyme A Synthase (N-C12:0CoA) (Adipocytes_feeding_FAS120COA)
   Decanoyl-CoA (n-C10:0CoA) + 3 Hydrogen Ion + Malonyl-CoA + 2 NADPH -> CO2 + CoA + Lauroyl-CoA + H2O + 2 NADP  (cytosol)
   Genes: 2194 or ((2194 and 79071) and 60481 and 54898)

60. Fatty-Acyl Coenzyme A Synthase (N-C14:0CoA) (Adipocytes_feeding_FAS140COA)
   Lauroyl-CoA + 3 Hydrogen Ion + Malonyl-CoA + 2 NADPH -> CO2 + CoA + H2O + 2 NADP + Tetradecanoyl-CoA  (cytosol)
   Genes: 2194 or ((2194 and 79071) and 60481 and 54898)

61. Fatty-Acyl Coenzyme A Synthase (N-C16:0CoA) (Adipocytes_feeding_FAS160COA)
   3 Hydrogen Ion + Malonyl-CoA + 2 NADPH + Tetradecanoyl-CoA -> CO2 + CoA + H2O + 2 NADP + Palmityl-CoA  (cytosol)
   Genes: 2194 or ((2194 and 79071) and 60481 and 54898)

62. Production of Palmitoylcarnitine (Adipocytes_feeding_C160CPT1)
   L-Carnitine + Palmityl-CoA <-> CoA + L-Palmitoylcarnitine  (cytosol)
   Genes: 126129 or 1375 or 1374 or 1375 or 1375

63. Glycerol-3-Phosphate Acyltransferase (Adipocytes_feeding_GPAM_hs)
   Glycerol 3-phosphate + 0.166 Palmitoleyl CoA + 0.333 Oleoyl-CoA + 0.166 Palmityl-CoA + 0.166 Stearoyl-CoA + 0.166 Tetradecanoyl-CoA -> Lysophosphatidic Acid + CoA + 2 Hydrogen Ion  (cytosol)
   Genes: 57678 or 129642

64. GDP-L-Fucose Synthase (Adipocytes_feeding_GFUCS)
   GDP-4-Dehydro-6-deoxy-D-mannose + Hydrogen Ion + NADPH -> GDP-L-fucose + NADP  (cytosol)
   Genes: 7264

65. Glutamate Formimidoyltransferase (Adipocytes_feeding_GluForTx)
   Formiminoglutamic acid + Hydrogen Ion + Tetrahydrofolic acid -> 5-Formiminotetrahydrofolic acid + L-Glutamic acid  (cytosol)
   Genes: 10841 or 10841

66. Formiminotetrahydrofolate Cyclodeaminase (Ec 4.3.1.4) (Adipocytes_feeding_FORTHFC)
   5-Formiminotetrahydrofolic acid + 2 Hydrogen Ion <-> "5,10-Methenyltetrahydrofolic acid" + Ammonia  (cytosol)
   Genes: 10841 or 10841

67. Methenyltetrahydrofolate Cyclohydrolase (Adipocytes_feeding_MTHFC)
   H2O + "5,10-Methenyltetrahydrofolic acid" <-> 10-Formyltetrahydrofolate + Hydrogen Ion  (cytosol)
   Genes: 25902 or 10797

68. Formyltetrahydrofolate Dehydrogenase (Adipocytes_feeding_FTHFDH)
   10-Formyltetrahydrofolate + H2O + NADP -> CO2 + Hydrogen Ion + NADPH + Tetrahydrofolic acid  (cytosol)
   Genes: 10840 or 160428

69. Glutathione Oxidoreductase (Adipocytes_feeding_GTHO)
   Oxidized glutathione + Hydrogen Ion + NADPH -> 2 Glutathione + NADP  (cytosol)
   Genes: 2936

70. Glutathione Peroxidase (Adipocytes_feeding_GTHP)
   2 Glutathione + Hydrogen peroxide -> Oxidized glutathione + 2 H2O  (cytosol)
   Genes: 7001 or 5052 or 2877 or 2876 or 5052 or 2876 or 5052 or 7001 or 2879 or 7001

71. S- (Hydroxymethyl)Glutathione Synthase (Adipocytes_feeding_r1377)
   Formaldehyde + Glutathione <-> S-(Hydroxymethyl)glutathione  (cytosol)

72. S- (Hydroxymethyl)Glutathione Dehydrogenase (Adipocytes_feeding_r1378)
   S-(Hydroxymethyl)glutathione + NAD <-> S-Formylglutathione + Hydrogen Ion + NADH  (cytosol)
   Genes: 128

73. Histidine Decarboxylase (Adipocytes_feeding_HISDC)
   Hydrogen Ion + L-Histidine -> CO2 + Histamine  (cytosol)
   Genes: 1644 or 3067

74. S-Adenosyl-L-Methionine:Histamine N-Tele-Methyltransferase (Adipocytes_feeding_SAMHISTA)
   S-Adenosylmethionine + Histamine -> S-Adenosylhomocysteine + Hydrogen Ion + 1-Methylhistamine  (cytosol)
   Genes: 3176

75. S-Adenosyl-L-Methionine:Ethanolamine-Phosphate N-Methyltransferase (Adipocytes_feeding_r0480)
   S-Adenosylmethionine + O-Phosphoethanolamine <-> N-Methylethanolaminium Phosphate + S-Adenosylhomocysteine + Hydrogen Ion  (cytosol)

76. S-Adenosyl-L-Methionine:Methylethanolamine Phosphate N-Methyltransferase (Adipocytes_feeding_r0788)
   N-Methylethanolaminium Phosphate + S-Adenosylmethionine <-> Phosphodimethylethanolamine + S-Adenosylhomocysteine + 2 Hydrogen Ion  (cytosol)

77. S-Adenosyl-L-Methionine:Phosphodimethylethanolamine N-Methyltransferase (Adipocytes_feeding_r0789)
   Phosphodimethylethanolamine + S-Adenosylmethionine <-> S-Adenosylhomocysteine + Phosphorylcholine  (cytosol)

78. Adenosylhomocysteinase (Adipocytes_feeding_AHC)
   S-Adenosylhomocysteine + H2O <-> Adenosine + Homocysteine  (cytosol)

79. Purine-Nucleoside Phosphorylase (Adenosine) (Adipocytes_feeding_PUNP1)
   Adenosine + Phosphate <-> Adenine + Ribose 1-phosphate  (cytosol)
   Genes: 4860

80. Adenine Phosphoribosyltransferase (Adipocytes_feeding_ADPT)
   Adenine + Phosphoribosyl pyrophosphate -> AMP + Pyrophosphate  (cytosol)
   Genes: 353

81. Phosphopentomutase (Adipocytes_feeding_PPM)
   Ribose 1-phosphate <-> D-Ribose 5-phosphate  (cytosol)
   Genes: 5236 or 55276

82. Phosphoribosylpyrophosphate Synthetase (Adipocytes_feeding_PRPPS)
   ATP + D-Ribose 5-phosphate -> AMP + Hydrogen Ion + Phosphoribosyl pyrophosphate  (cytosol)
   Genes: 221823 or 5631 or 221823 or 5634

83. Heme Oxygenase 1 (Adipocytes_feeding_HOXG)
   5 Hydrogen Ion + 3 NADPH + 3 Oxygen + Heme -> Biliverdin + Carbon monoxide + Fe2+ + 3 H2O + 3 NADP  (cytosol)
   Genes: 3162 or 3163

84. Ferroxidase (Adipocytes_feeding_FERO)
   4 Fe2+ + 4 Hydrogen Ion + Oxygen -> 4 Fe3+ + 2 H2O  (cytosol)
   Genes: 9843

85. Nicotinamide-Nucleotide Adenylyltransferase (Adipocytes_feeding_NMNATr)
   ATP + Hydrogen Ion + Nicotinamide ribotide <-> NAD + Pyrophosphate  (cytosol)
   Genes: 349565 or 23057 or 23057

86. "Retinol Dehydrogenase (11-Cis, NADH)" (Adipocytes_feeding_RDH3)
   NAD + 11-cis-Retinol <-> Hydrogen Ion + NADH + 11-cis-Retinaldehyde  (cytosol)
   Genes: 5959

87. Sulfate Adenylyltransferase (Adipocytes_feeding_SADT)
   ATP + Hydrogen Ion + Sulfate -> Adenosine phosphosulfate + Pyrophosphate  (cytosol)
   Genes: 9060 or 9061

88. Adenylyl-Sulfate Kinase (Adipocytes_feeding_ADSK)
   Adenosine phosphosulfate + ATP -> ADP + Hydrogen Ion + Phosphoadenosine phosphosulfate  (cytosol)
   Genes: 9060 or 9061

89. Serine C-Palmitoyltransferase (Adipocytes_feeding_SERPT)
   Hydrogen Ion + Palmityl-CoA + L-Serine -> 3-Dehydrosphinganine + CO2 + CoA  (cytosol)
   Genes: 10558 and 9517 and 55304

90. Sepiapterin Reductase (Adipocytes_feeding_SPR)
   Dyspropterin + 2 Hydrogen Ion + 2 NADPH -> 2 NADP + Tetrahydrobiopterin  (cytosol)
   Genes: 6697

91. Tyrosine 3-Monooxygenase (Adipocytes_feeding_TYR3MO2)
   Oxygen + Tetrahydrobiopterin + L-Tyrosine -> L-Dopa + 4a-Hydroxytetrahydrobiopterin  (cytosol)
   Genes: 7054 or 7054 or 7054

92. 4A-Hydroxytetrahydrobiopterin Dehydratase (Adipocytes_feeding_RE0830C)
   4a-Hydroxytetrahydrobiopterin <-> Dihydrobiopterin + H2O  (cytosol)

93. "L-Phenylalanine, Tetrahydrobiopterin:Oxygen Oxidoreductase (4-Hydroxylating) Phenylalanine, Tyrosine And Tryptophan Biosynthesis" (Adipocytes_feeding_r0399)
   Oxygen + L-Phenylalanine + Tetrahydrobiopterin -> 4a-Carbinolamine tetrahydrobiopterin + H2O + L-Tyrosine  (cytosol)
   Genes: 5053

94. "6, 7-Dihydropteridine Reductase" (Adipocytes_feeding_DHPR)
   4a-Carbinolamine tetrahydrobiopterin + Hydrogen Ion + NADH -> NAD + Tetrahydrobiopterin  (cytosol)

95. "L-Tryptophan, Tetrahydrobiopterin:Oxygen Oxidoreductase (5-Hydroxylating)" (Adipocytes_feeding_r0403)
   Oxygen + Tetrahydrobiopterin + L-Tryptophan -> 5-Hydroxy-L-tryptophan + 4a-Carbinolamine tetrahydrobiopterin + H2O  (cytosol)
   Genes: 7166 or 121278

96. "L-Tryptophan, Tetrahydrobiopterin:Oxygen Oxidoreductase (5-Hydroxylating)" (Adipocytes_feeding_TRPHYDRO2)
   Oxygen + Tetrahydrobiopterin + L-Tryptophan -> 5-Hydroxy-L-tryptophan + 4a-Hydroxytetrahydrobiopterin  (cytosol)
   Genes: 7166 or 121278

97. Tyrosine Transaminase (Adipocytes_feeding_TYRTA)
   Oxoglutaric acid + L-Tyrosine <-> 4-Hydroxyphenylpyruvic acid + L-Glutamic acid  (cytosol)
   Genes: 6898 or 2806

98. 4-Hydroxyphenylpyruvate:Oxygen Oxidoreductase (Adipocytes_feeding_34HPPOR)
   4-Hydroxyphenylpyruvic acid + Oxygen -> CO2 + Homogentisic acid  (cytosol)
   Genes: 3242

99. "Homogentisate:Oxygen 1, 2-Oxidoreductase (Decyclizing)" (Adipocytes_feeding_HGNTOR)
   Homogentisic acid + Oxygen -> Maleylacetoacetic acid + Hydrogen Ion  (cytosol)
   Genes: 3081

100. Maleylacetoacetate Isomerase (Adipocytes_feeding_MACACI)
   Maleylacetoacetic acid -> 4-Fumarylacetoacetic acid  (cytosol)
   Genes: 2954 or 2954 or 2954

101. Fumarylacetoacetase (Adipocytes_feeding_FUMAC)
   4-Fumarylacetoacetic acid + H2O -> Acetoacetic acid + Fumaric acid + Hydrogen Ion  (cytosol)
   Genes: 2184

102. Fumarase (Adipocytes_feeding_FUM)
   Fumaric acid + H2O <-> L-Malic acid  (cytosol)
   Genes: 2184

103. Malate Dehydrogenase (Adipocytes_feeding_MDH)
   L-Malic acid + NAD <-> Hydrogen Ion + NADH + Oxalacetic acid  (cytosol)
   Genes: 4191 or 4190

104. Thioredoxin Reductase (NADPH) (Adipocytes_feeding_TRDR)
   Hydrogen Ion + NADPH + Oxidized Thioredoxin -> NADP + Reduced Thioredoxin  (cytosol)
   Genes: 7296 or 7296 or 7296 or 7296

105. 2-Deoxyadenosine 5-Diphosphate:Oxidized-Thioredoxin 2-Oxidoreductase (Adipocytes_feeding_r0475)
   Deoxyuridine triphosphate + H2O + Oxidized Thioredoxin <-> Reduced Thioredoxin + Uridine triphosphate  (cytosol)
   Genes: 50484 and 6240 and 6241

106. Ribonucleoside-Diphosphate Reductase (ADP) (Adipocytes_feeding_RNDR1)
   ADP + Reduced Thioredoxin -> dADP + H2O + Oxidized Thioredoxin  (cytosol)
   Genes: (6240 and 6241) or 50484

107. Nucleoside-Diphosphate Kinase (ATP:dADP) (Adipocytes_feeding_NDPK8)
   ATP + dADP <-> ADP + Deoxyadenosine triphosphate  (cytosol)
   Genes: 4833 or 10201

108. Hexokinase (Adipocytes_feeding_r0355)
   Deoxyadenosine triphosphate + D-Glucose -> dADP + Glucose 6-phosphate + Hydrogen Ion  (cytosol)
   Genes: 2645 or 3098 or 3099 or 3101

109. Myo-Inositol-1-Phosphate Synthase (Adipocytes_feeding_MI1PS)
   Glucose 6-phosphate -> Inositol phosphate  (cytosol)
   Genes: 51477

110. Myo-Inositol 1-Phosphatase (Adipocytes_feeding_MI1PP)
   H2O + Inositol phosphate -> myo-Inositol + Phosphate  (cytosol)
   Genes: 3612 or 3613 or 8776 or 8898

111. Glucose 6-Phosphate Dehydrogenase (Adipocytes_feeding_G6PDH2c)
   3 Glucose 6-phosphate + 3 NADP -> 3 6-Phosphonoglucono-D-lactone + 3 Hydrogen Ion + 3 NADPH  (cytosol)
   Genes: 2539

112. Glucose 6-Phosphate Dehydrogenase (Adipocytes_feeding_G6PDH2r)
   Glucose 6-phosphate + NADP <-> 6-Phosphonoglucono-D-lactone + Hydrogen Ion + NADPH  (cytosol)
   Genes: 9563 or 2539

113. 6-Phosphogluconolactonase (Adipocytes_feeding_PGL)
   6-Phosphonoglucono-D-lactone + H2O -> 6-Phosphogluconic acid + Hydrogen Ion  (cytosol)
   Genes: 9563

114. Phosphogluconate Dehydrogenase (Adipocytes_feeding_GND)
   6-Phosphogluconic acid + NADP -> CO2 + NADPH + D-Ribulose 5-phosphate  (cytosol)
   Genes: 5226

115. Ribulose 5-Phosphate 3-Epimerase (Adipocytes_feeding_RPEc)
   2 D-Ribulose 5-phosphate <-> 2 Xylulose 5-phosphate  (cytosol)
   Genes: 6120 or 6120

116. Ribulose 5-Phosphate 3-Epimerase (Adipocytes_feeding_RPE)
   D-Ribulose 5-phosphate <-> Xylulose 5-phosphate  (cytosol)
   Genes: 6120 or 6120

117. Transketolase (Adipocytes_feeding_TKT1)
   D-Ribose 5-phosphate + Xylulose 5-phosphate <-> Glyceraldehyde 3-Phosphate + D-Sedoheptulose 7-phosphate  (cytosol)
   Genes: 7086 or 84076 or 8277

118. Fructose-Bisphosphate Aldolase (Adipocytes_feeding_FBA)
   "Fructose 1,6-bisphosphate" <-> Dihydroxyacetone phosphate + Glyceraldehyde 3-Phosphate  (cytosol)
   Genes: 226 or 229 or 226 or 230 or 226

119. "Sedoheptulose 1, 7-Bisphosphate D-Glyceraldehyde-3-Phosphate-Lyase Carbon Fixation" (Adipocytes_feeding_r0407)
   "Sedoheptulose 1,7-bisphosphate" <-> Dihydroxyacetone phosphate + D-Erythrose 4-phosphate  (cytosol)
   Genes: 230 or 229 or 226

120. Glycerol-3-Phosphate Dehydrogenase (NAD) (Adipocytes_feeding_G3PD1)
   Glycerol 3-phosphate + NAD <-> Dihydroxyacetone phosphate + Hydrogen Ion + NADH  (cytosol)
   Genes: 2819

121. Triose-Phosphate Isomerase (Adipocytes_feeding_TPI)
   Dihydroxyacetone phosphate <-> Glyceraldehyde 3-Phosphate  (cytosol)
   Genes: 7167 or 286016

122. Glyceraldehyde-3-Phosphate Dehydrogenase (Adipocytes_feeding_GAPD)
   Glyceraldehyde 3-Phosphate + NAD + Phosphate <-> "Glyceric acid 1,3-biphosphate" + Hydrogen Ion + NADH  (cytosol)
   Genes: 2597 or 26330

123. Phosphoglycerate Kinase (Adipocytes_feeding_PGK)
   (2R)-2-Hydroxy-3-(phosphonatooxy)propanoate + ATP <-> "Glyceric acid 1,3-biphosphate" + ADP  (cytosol)
   Genes: 5230 or 375056 or 5232

124. Acylphosphatase (Adipocytes_feeding_ACYP)
   "Glyceric acid 1,3-biphosphate" + H2O -> (2R)-2-Hydroxy-3-(phosphonatooxy)propanoate + Hydrogen Ion + Phosphate  (cytosol)
   Genes: 112611 or 98 or 97 or 97

125. Phosphoglycerate Dehydrogenase (Adipocytes_feeding_PGCD)
   (2R)-2-Hydroxy-3-(phosphonatooxy)propanoate + NAD -> Phosphohydroxypyruvic acid + Hydrogen Ion + NADH  (cytosol)
   Genes: 26227

126. Phosphoserine Transaminase (Adipocytes_feeding_PSERT)
   Phosphohydroxypyruvic acid + L-Glutamic acid -> Oxoglutaric acid + Phosphoserine  (cytosol)
   Genes: 29968 or 29968

127. Aspartate Transaminase (Adipocytes_feeding_ASPTA)
   Oxoglutaric acid + L-Aspartic acid <-> L-Glutamic acid + Oxalacetic acid  (cytosol)
   Genes: 2806

128. Glutamine Synthetase (Adipocytes_feeding_GLNS)
   ATP + L-Glutamic acid + Ammonia -> ADP + L-Glutamine + Hydrogen Ion + Phosphate  (cytosol)
   Genes: 6510

129. Asparagine Synthase (Glutamine-Hydrolysing) (Adipocytes_feeding_ASNS1)
   L-Aspartic acid + ATP + L-Glutamine + H2O -> AMP + L-Asparagine + L-Glutamic acid + Hydrogen Ion + Pyrophosphate  (cytosol)
   Genes: 440 or 440 or 440

130. Aspartoacylase (Adipocytes_feeding_RE2644C)
   N-Acetyl-L-Asparagine + H2O <-> Acetic acid + L-Asparagine  (cytosol)
   Genes: 91703

131. Acetyl Coenzyme A Synthetase (Adipocytes_feeding_ACS)
   Acetic acid + ATP + CoA -> Acetyl-CoA + AMP + Pyrophosphate  (cytosol)
   Genes: 55902 or 65985 or 55902

132. N-Acetylglucosamine-6-Phosphate Synthase (Adipocytes_feeding_ACGAM6PSi)
   Acetyl-CoA + Glucosamine 6-phosphate -> N-Acetyl-D-Glucosamine 6-Phosphate + CoA + Hydrogen Ion  (cytosol)
   Genes: 64841

133. Phosphoacetylglucosamine Mutase (Adipocytes_feeding_ACGAMPM)
   N-Acetyl-D-Glucosamine 6-Phosphate <-> N-Acetyl-glucosamine 1-phosphate  (cytosol)
   Genes: 5238

134. UDP-N-Acetylglucosamine Diphosphorylase (Adipocytes_feeding_UAGDP)
   N-Acetyl-glucosamine 1-phosphate + Hydrogen Ion + Uridine triphosphate -> Pyrophosphate + Uridine diphosphate-N-acetylglucosamine  (cytosol)
   Genes: 6675 or 91373

135. NADH:Guanosine-5-Phosphate Oxidoreductase (Deaminating) (Adipocytes_feeding_r0276)
   Inosinic acid + NADP + Ammonia <-> Guanosine monophosphate + 2 Hydrogen Ion + NADPH  (cytosol)
   Genes: 51292 or 2766

136. Guanylate Kinase (GMP:ATP) (Adipocytes_feeding_GK1)
   ATP + Guanosine monophosphate <-> ADP + Guanosine diphosphate  (cytosol)
   Genes: 2987

137. Adentylate Kinase (GTP) (Adipocytes_feeding_ADK3)
   AMP + Guanosine triphosphate <-> ADP + Guanosine diphosphate  (cytosol)
   Genes: 26289 or 26289

138. Mannose-1-Phosphate Guanylyltransferase (GDP) (Adipocytes_feeding_MAN1PT2)
   Guanosine diphosphate + Hydrogen Ion + D-Mannose 1-phosphate -> Guanosine diphosphate mannose + Phosphate  (cytosol)
   Genes: 29926 or 29926 or 29925 or 29925

139. GDP-D-Mannose Dehydratase (Adipocytes_feeding_GMAND)
   Guanosine diphosphate mannose -> GDP-4-Dehydro-6-deoxy-D-mannose + H2O  (cytosol)
   Genes: 2762

140. "GDP-L-Fucose:NADP+ 4-Oxidoreductase (3, 5-Epimerizing)" (Adipocytes_feeding_r0782)
   GDP-4-Dehydro-6-deoxy-D-mannose + Hydrogen Ion + NADH -> GDP-L-fucose + NAD  (cytosol)
   Genes: 7264

141. Nucleoside-Diphosphate Kinase (ATP:GDP) (Adipocytes_feeding_NDPK1)
   ATP + Guanosine diphosphate <-> ADP + Guanosine triphosphate  (cytosol)
   Genes: 4832 or (4831 and 4830) or 10201 or 29922 or 29922 or (4831 and 4830)

142. Guanylate Cyclase (Adipocytes_feeding_GUACYC)
   Guanosine triphosphate -> Cyclic GMP + Pyrophosphate  (cytosol)
   Genes: (2977 and 2983) or 4882 or (2982 and 2974) or 2986 or 4882 or 2984 or 4881 or (2977 and 2974) or 3000 or (2982 and 2983)

143. "3', 5'-Cyclic-Nucleotide Phosphodiesterase" (Adipocytes_feeding_PDE4)
   Cyclic GMP + H2O -> Guanosine monophosphate + Hydrogen Ion  (cytosol)
   Genes: 5139 or 5146 or 5152 or 50940 or 5152 or 5136 or 5152 or 5152 or 8654 or 10846 or 5152 or (5145 and 5158 and 5149) or 5140 or 5152 or 5152 or 5137 or 5136 or 5138 or 5152 or 5153 or 51520 or 5152 or 5152 or 8654 or 5152 or 5152 or 5152 or 5152 or 5140 or 8654 or 5152 or (5145 and 5146 and 5158 and 5147 and 5148) or 5152

144. Palmitoyl Coenzyme A:L-Carnitine O-Palmitoyltransferase (Adipocytes_feeding_r0431)
   L-Carnitine + Hydrogen Ion + Malonyl-CoA <-> Malonylcarnitine + CoA  (cytosol)
   Genes: 1374 and 1376

145. (R)-Mevalonate:NADP+ Oxidoreductase (Coa Acylating) (Adipocytes_feeding_r0488)
   CoA + Mevalonic acid + 2 NADP <-> 2 Hydrogen Ion + 3-Hydroxy-3-methylglutaryl-CoA + 2 NADPH  (cytosol)
   Genes: 3156

146. "Steroyl Coenzyme A, Hydrogen-Donor:Oxygen Oxidoreductase Polyunsaturated Fatty Acid Biosynthesis" (Adipocytes_feeding_r0511)
   2 Ferrocytochrome B5 + 2 Hydrogen Ion + Oxygen + Stearoyl-CoA -> 2 Ferricytochrome B5 + 2 H2O + Oleoyl-CoA  (cytosol)
   Genes: 6319 or 79966

147. NADH:Ferricytochrome-B5 Oxidoreductase (Adipocytes_feeding_r0023)
   2 Ferricytochrome B5 + NADH -> 2 Ferrocytochrome B5 + Hydrogen Ion + NAD  (cytosol)
   Genes: 1727 or 51706 or 51700

148. "Steroyl Coenzyme A, Hydrogen-Donor:Oxygen Oxidoreductase Polyunsaturated Fatty Acid Biosynthesis" (Adipocytes_feeding_r0510)
   2 Ferrocytochrome B5 + 2 Hydrogen Ion + Oxygen + Palmityl-CoA -> 2 Ferricytochrome B5 + 2 H2O + Palmitoleyl CoA  (cytosol)
   Genes: 6319 or 79966

149. Palmitoyl Coenzyme A Hydrolase (Adipocytes_feeding_RE0344C)
   H2O + Stearoyl-CoA <-> CoA + Hydrogen Ion + Stearic acid  (cytosol)
   Genes: 641372 or 641371 or 570

150. RE0565C (Adipocytes_feeding_RE0565C)
   Hydrogen Ion + Malonyl-CoA + Stearoyl-CoA -> 3-Oxoeicosanoyl Coenzyme A + CO2 + CoA  (cytosol)
   Genes: 6785 or 79071 or 60481 or 54898

151. RE0566C (Adipocytes_feeding_RE0566C)
   3-Oxoeicosanoyl Coenzyme A + Hydrogen Ion + NADPH <-> 3-Hydroxyeicosanoyl Coenzyme A + NADP  (cytosol)

152. RE0567C (Adipocytes_feeding_RE0567C)
   3-Hydroxyeicosanoyl Coenzyme A <-> (2E)-Eicosenoyl Coenzyme A + H2O  (cytosol)

153. RE0568C (Adipocytes_feeding_RE0568C)
   (2E)-Eicosenoyl Coenzyme A + Hydrogen Ion + NADPH <-> Eicosanoyl-CoA + NADP  (cytosol)
   Genes: 9045

154. Palmitoyl Coenzyme A Hydrolase (Adipocytes_feeding_RE0577C)
   Eicosanoyl-CoA + H2O <-> Arachidic acid + CoA + Hydrogen Ion  (cytosol)
   Genes: 641372 or 641371 or 570

155. Fatty-Acid- Coenzyme A Ligase (Adipocytes_feeding_FACOAL200)
   Arachidic acid + ATP + CoA -> AMP + Eicosanoyl-CoA + Pyrophosphate  (cytosol)
   Genes: 2180

156. Palmitoyl Coenzyme A Hydrolase (Adipocytes_feeding_RE0578C)
   Docosanoyl-CoA + H2O <-> CoA + Behenic acid + Hydrogen Ion  (cytosol)
   Genes: 641372 or 641371 or 570

157. Activation of Docosanoic Acid for Transport (Adipocytes_feeding_DOCOSACT)
   ATP + CoA + Behenic acid -> AMP + Docosanoyl-CoA + Pyrophosphate  (cytosol)
   Genes: 23205 or 81616

158. Palmitoyl Coenzyme A Hydrolase (Adipocytes_feeding_RE0579C)
   H2O + Tetracosanoyl-CoA <-> CoA + Hydrogen Ion + Tetracosanoic acid  (cytosol)
   Genes: 641372 or 641371 or 570

159. RE1303C (Adipocytes_feeding_RE1303C)
   Hydrogen Ion + NADPH + Oxygen + Vitamin D3 -> Calcidiol + H2O + NADP  (cytosol)

160. Aromatic-L-Amino-Acid Decarboxylase (Adipocytes_feeding_RE1921C)
   Salsolinol 1-carboxylate <-> "1,2-Dehydrosalsolinol" + CO2 + 2 Hydrogen Ion  (cytosol)

161. Palmitoyl Coenzyme A Hydrolase (Adipocytes_feeding_RE2649C)
   H2O + Propionyl-CoA <-> CoA + Hydrogen Ion + Propionic acid  (cytosol)
   Genes: 641372 or 641371 or 570

162. Prostaglandin-F Synthase (Adipocytes_feeding_RE2799C)
   NADP + Prostaglandin F2a <-> Hydrogen Ion + NADPH + Prostaglandin H2  (cytosol)

163. RE3224C (Adipocytes_feeding_RE3224C)
   Hydrogen Ion + Malonyl-CoA + Oleoyl-CoA -> 3-Oxo-11-Cis-Eicosenoyl Coenzyme A + CO2 + CoA  (cytosol)
   Genes: 6785 or 79071 or 60481 or 54898

164. RE3227C (Adipocytes_feeding_RE3227C)
   3-Oxo-11-Cis-Eicosenoyl Coenzyme A + Hydrogen Ion + NADPH <-> 3(S)-Hydroxy-11-Cis-Eicosenoyl Coenzyme A + NADP  (cytosol)

165. RE3228C (Adipocytes_feeding_RE3228C)
   3(S)-Hydroxy-11-Cis-Eicosenoyl Coenzyme A <-> "Trans,Cis-2,11-Eicosadienoyl Coenzyme A" + H2O  (cytosol)

166. RE3229C (Adipocytes_feeding_RE3229C)
   "Trans,Cis-2,11-Eicosadienoyl Coenzyme A" + Hydrogen Ion + NADPH <-> 11Z-Eicosenoyl Coenzyme A + NADP  (cytosol)

167. RE3225C (Adipocytes_feeding_RE3225C)
   11Z-Eicosenoyl Coenzyme A + Hydrogen Ion + Malonyl-CoA -> 3-Oxo-13Cis-Docosenoyl Coenzyme A + CO2 + CoA  (cytosol)
   Genes: 6785 or 79071 or 60481 or 54898

168. RE3230C (Adipocytes_feeding_RE3230C)
   3-Oxo-13Cis-Docosenoyl Coenzyme A + Hydrogen Ion + NADPH <-> 3(S)-Hydroxy-13Cis-Docosenoyl Coenzyme A + NADP  (cytosol)

169. RE3231C (Adipocytes_feeding_RE3231C)
   3(S)-Hydroxy-13Cis-Docosenoyl Coenzyme A <-> "Trans,Cis-2,13-Docosadienoyl Coenzyme A" + H2O  (cytosol)

170. RE3232C (Adipocytes_feeding_RE3232C)
   "Trans,Cis-2,13-Docosadienoyl Coenzyme A" + Hydrogen Ion + NADPH <-> 13Z-docosenoyl-CoA + NADP  (cytosol)